One subsystem of AGORA2 Helicobacter pylori NQ1707, a genome-scale metabolic model of Helicobacter pylori NQ1707, version 2.01: 3 reactions and 3 genes.
Reactions are grouped by the subsystem they have in other AGORA2 strains.

1. CMP-N-acetylneuraminate:alpha-N-acetylneuraminyl-2,3-beta-D-galactoside alpha-2,8-N-acetylneuraminyltransferase
   CMP-N-acetyl-beta-neuraminate(2-) + alpha-N-acetylneuraminosyl-(2->3)-beta-D-galactosyl-(1->4)-beta-D-glucosylceramide(1-) <=> CMP + GD3 + proton  (cytoplasm)
   Genes: HPNQ1707_RS00035

2. CMP-N-acetylneuraminate:alpha-N-acetylneuraminyl-2,3-beta-D-galactoside alpha-2,8-N-acetylneuraminyltransferase
   alpha-N-Acetylneuraminyl-2,3-beta-D-galactosyl-R + CMP-N-acetyl-beta-neuraminate(2-) <=> alpha-N-Acetylneuraminyl-2,8-alpha-N-acetylneuraminyl-2,3-beta-D- galactosyl-R + CMP + proton  (cytoplasm)
   Genes: HPNQ1707_RS00035

3. UDP-alpha-D-galactose:D-galactosyl-(1->4)-beta-D-glucosyl-R 3-beta-galactosyltransferase
   D-Galactosyl-1,4-beta-D-glucosyl-R + UDP-D-galactose(2-) <=> D-Galactosyl-1,3-beta-D-galactosyl-1,4-beta-D-glucosyl-R + proton + UDP  (cytoplasm)
   Genes: WP_001142289.1 or HPNQ1707_RS07115

Subsystem: N-glycan degradation